One subsystem of 1870991.0 (lanl/friendlyNets), a genome-scale metabolic model of Massilioclostridium coli: 3 reactions and 1 gene.
The model file names no subsystems; reactions are grouped by the subsystem or pathway that their identifiers have in BiGG, VMH, KEGG or MetaCyc, so a group may be only a fragment of its pathway.

reaction | equation | compartment | EC | gene rule | PMID
adenosine 3',5'-bisphosphate,sulfite:oxidized-thioredoxin oxidoreductase (3'-phosphoadenosine-5'-phosphosulfate -forming) | 3-phosphoadenylylsulfate + trdrd → Adenosine 3-5-bisphosphate + H+ + Sulfite + trdox | cytosol | 1.8.4.8 | WP_069986927.1 | -
Sulfite:oxygen oxidoreductase | H2O + O2 + Sulfite → H2O2 + Sulfate + H+ | cytosol | 1.8.3.1 | - | -
hydrogen-sulfide:NADP+ oxidoreductase | 3 H2O + 3 NADP + H2S → 3 NADPH + 3 H+ + Sulfite | cytosol | 1.8.1.2, 1.8.2.2 | - | -

Subsystem: Sulfur metabolism